C_acetobutylicum (DriesClose/Validation-PaRMMoSaHN): L-tyrosine biosynthesis I
Organism: an organism or community that the file does not name
4 reactions and 7 genes.

- 2-Oxoglutarate + L-Tryptophan <=> L-Glutamate + Indolepyruvate in the cytosol. L-Tryptophan:2-oxoglutarate aminotransferase (EC 2.6.1.1, 2.6.1.57, 2.6.1.27), encoded by BCPNCO_02110 or BCPNCO_05295 or BCPNCO_08855 or BCPNCO_09390 or BCPNCO_12185.
- 2-Oxoglutarate + 5-Hydroxy-L-tryptophan <=> L-Glutamate + 5-Hydroxyindolepyruvate in the cytosol. 5-Hydroxy-L-tryptophan:2-oxoglutarate aminotransferase (EC 2.6.1.1, 2.6.1.57, 2.6.1.27), encoded by BCPNCO_02110 or BCPNCO_05295 or BCPNCO_08855 or BCPNCO_09390 or BCPNCO_12185.
- Chorismate => Prephenate in the cytosol. Chorismate pyruvatemutase (EC 5.4.99.5), encoded by BCPNCO_04720.
- NAD + Prephenate => CO2 + NADH + p-hydroxyphenylpyruvate in the cytosol. Prephenate:NAD+ oxidoreductase(decarboxylating) (EC 1.3.1.12), encoded by BCPNCO_04725.

Genes: BCPNCO_02110, BCPNCO_05295, BCPNCO_08855, BCPNCO_09390, BCPNCO_12185, BCPNCO_04720, BCPNCO_04725